Amino sugar and nucleotide sugar metabolism in Pseudomonas aeruginosa PAO1
Subsystem of genome-scale metabolic model for Pseudomonas aeruginosa PAO1 (medeirosfilho1/Integration-paeruginosa), a genome-scale metabolic model of Pseudomonas aeruginosa PAO1. It holds 5 reactions and 5 genes.

1. UDP-N-acetyl-D-glucosamine 2-epimerase, EC 3.2.1.183, 5.1.3.14
   H2O + UDP-N-acetylglucosamine <-> UDP + N-Acetyl-D-mannosamine  (cytosol)
   Genes: wbpI
   Note: PROTEIN_ASSOCIATION: WbpI
PROTEIN_CLASS: 5.1.3.4
SOURCE: Opt208964
DGR: -4.81
DGR_ERROR: 0.69
KEGG: R00414
METACYC: null
BIGG: UAG2EMA
IMO1056: null
KEGG_PATHWAY: Amino sugar and nucleotide sugar metabolism
METACYC_PATHWAY: null
MODELSEED_PATHWAY: Scenario:Sialic Acid Metabolism/N acetylneuraminate to CMP N acetylneuraminate;Scenario:Sialic Acid Metabolism/Fructose6P to UDP N acetylglucosamine;Scenario:Sialic Acid Metabolism/N acetylneuraminate to N acetylglucosamine6P;Scenario:Sialic Acid Metabolism/UDP N acetylglucosamine to N acetylneuraminate
REFERENCES: null

2. UDP-N-acetyl-D-glucosamine 4-epimerase, EC 5.1.3.2, 5.1.3.7
   UDP-N-acetylglucosamine -> UDP-N-acetyl-D-galactosamine  (cytosol)
   Genes: wbpM
   Note: PROTEIN_ASSOCIATION: WbpM
PROTEIN_CLASS: 5.1.3.7
SOURCE: iMO1056|Opt208964
DGR: 0
DGR_ERROR: 2
KEGG: R00418
METACYC: UDP-N-ACETYLGLUCOSAMINE-4-EPIMERASE-RXN.c
BIGG: UAG4E
IMO1056: UAG4E
KEGG_PATHWAY: Amino sugar and nucleotide sugar metabolism
METACYC_PATHWAY: Biosynthesis|Cell-Structure-Biosynthesis|PWY-5512|PWY-5514|Polyamine-Biosynthesis|UDP-Nac-Galactosamine-Biosynthesis
MODELSEED_PATHWAY: Scenario:KDO2-Lipid A biosynthesis/Arabinose5P and UDP N acetylglucosamine to KDO2 Lipid A;Scenario:KDO2-Lipid A biosynthesis/Ribulose5P to Arabinose5P
REFERENCES: null

3. N-Acetyl-D-glucosamine-6-phosphate amidohydrolase, EC 3.5.1.25
   H2O + N-Acetyl-D-glucosamine 6-phosphate <-> Acetate + D-Glucosamine phosphate  (cytosol)
   Genes: PA3758
   Note: PROTEIN_ASSOCIATION: PA3758
PROTEIN_CLASS: 3.5.1.25
SOURCE: iMO1056|Opt208964
DGR: -2
DGR_ERROR: 0.98
KEGG: R02059
METACYC: NAG6PDEACET-RXN.c.ecoexp.D-GLUCOSAMINE-6-P
BIGG: AGDC|AGDC_r
IMO1056: AGDC
KEGG_PATHWAY: Amino sugar and nucleotide sugar metabolism
METACYC_PATHWAY: AMINE-DEG|CARBOXYLATES-DEG|Carbohydrates-Degradation|Chitin-Degradation|Degradation|GLCMANNANAUT-PWY|GLUAMCAT-PWY|N-Acetylglucosamine-Degradation|P441-PWY|POLYSACCHARIDES-DEG|PWY-6517|PWY-6906|Polymer-Degradation|SECONDARY-METABOLITE-DEGRADATION|Sugar-Derivatives
MODELSEED_PATHWAY: Scenario:Chitin and N-acetylglucosamine uti

4. D-Glucosamine-6-phosphate ketol-isomerase(deaminating), EC 3.5.99.6
   H2O + D-Glucosamine phosphate -> NH3 + D-fructose-6-phosphate  (cytosol)
   Genes: PA3759
   Note: PROTEIN_ASSOCIATION: PA3759
PROTEIN_CLASS: 3.5.99.6
SOURCE: Opt208964
DGR: 1.58
DGR_ERROR: 0.96
KEGG: R00765
METACYC: null
BIGG: null
IMO1056: null
KEGG_PATHWAY: Amino sugar and nucleotide sugar metabolism
METACYC_PATHWAY: null
MODELSEED_PATHWAY: Scenario:Chitin and N-acetylglucosamine utilization/N acetylglucosamine6P to Fructose6P;Scenario:Chitin and N-acetylglucosamine utilization/Chitobiose to N acetylglucosamine6P
REFERENCES: null

5. Hexosaminidase, EC 3.2.1.52
   H2O + Chitobiose -> 2 N-Acetyl-D-glucosamine  (cytosol)
   Genes: nagZ
   Note: PROTEIN_ASSOCIATION: PA3005
PROTEIN_CLASS: 3.2.1.52
SOURCE: Curation
DGR: -3.11
DGR_ERROR: 0.69
KEGG: R00022
METACYC: null
BIGG: HXAD
IMO1056: null
KEGG_PATHWAY: Amino sugar and nucleotide sugar metabolism
METACYC_PATHWAY: null
MODELSEED_PATHWAY: Scenario:Chitin and N-acetylglucosamine utilization/N acetylglucosamine6P to Fructose6P;Scenario:Chitin and N-acetylglucosamine utilization/Chitobiose to N acetylglucosamine6P
REFERENCES: null